One subsystem of Path2Models BMID000000141144, a genome-scale metabolic model of Pseudomonas fluorescens (strain Pf0-1): 22 reactions and 42 genes.
The model assigns no subsystems; reactions are grouped by the KEGG pathway of their KEGG reaction, so a group may be only a fragment of its pathway. Arrows are two-way because the pipeline did not curate directions.

1. 6-phospho-D-gluconate:NADP+ 2-oxidoreductase, EC 1.1.1.43
   H(+) + 6-phospho-2-dehydro-D-gluconate(3-) + NADPH <=> 6-phosphonatooxy-D-gluconate + NADP(+)  (intracellular)
   Genes: Pfl01_2904 or MetaCyc_GJBD_85_MONOMER

2. 6-phospho-D-gluconate:NADP+ 2-oxidoreductase (decarboxylating), EC 1.1.1.-, 1.1.1.44
   CO(2) + D-ribulose 5-phosphate(2-) + NADPH <=> 6-phosphonatooxy-D-gluconate + NADP(+)  (intracellular)
   Genes: Pfl01_2586 or MetaCyc_GJBD_2632_MONOMER or MetaCyc_GJBD_719_MONOMER

3. D-glucose-6-phosphate:NADP+ 1-oxidoreductase, EC 1.1.1.49
   H(+) + 6-O-phosphono-D-glucono-1,5-lactone + NADPH <=> NADP(+) + beta-D-glucose 6-phosphate(2-)  (intracellular)
   Genes: Pfl01_2587 or Pfl01_4363 or MetaCyc_GJBD_2633_MONOMER or MetaCyc_GJBD_4428_MONOMER

4. Isocitrate:NADP+ oxidoreductase (decarboxylating), EC 1.1.1.42
   CO(2) + 2-oxoglutarate + NADPH <=> NADP(+) + isocitrate(3-)  (intracellular)
   Genes: Pfl01_3593 or Pfl01_3594

5. glutathione:NADP+ oxidoreductase, EC 1.6.4.2, 1.8.1.7
   H(+) + glutathione disulfide(2-) + NADPH <=> NADP(+) + 2 glutathione  (intracellular)
   Genes: Pfl01_2928 or MetaCyc_GJBD_2974_MONOMER

6. glutathione:hydrogen-peroxide oxidoreductase, EC 1.11.1.9
   hydrogen peroxide + 2 glutathione <=> glutathione disulfide(2-) + 2 H2O  (intracellular)
   Genes: Pfl01_0883 or Pfl01_1654 or Pfl01_3981 or MetaCyc_GJBD_901_MONOMER or MetaCyc_GJBD_4035_MONOMER

7. glutathione:lipid-hydroperoxide oxidoreductase, EC 1.11.1.12
   lipid + glutathione disulfide(2-) + 2 H2O <=> alkyl hydroperoxide + 2 glutathione  (intracellular)
   Genes: MetaCyc_GJBD_901_MONOMER or MetaCyc_GJBD_4035_MONOMER

8. gamma-L-glutamyl-L-cysteine:glycine ligase (ADP-forming), EC 6.3.2.3
   H(+) + glutathione + ADP + phosphate <=> glycine + ATP + L-gamma-glutamyl-L-cysteinate(1-)  (intracellular)
   Genes: Pfl01_5309 or MetaCyc_GJBD_5398_MONOMER

9. L-glutamate:L-cysteine gamma-ligase (ADP-forming), EC 6.3.2.2
   H(+) + L-gamma-glutamyl-L-cysteinate(1-) + ADP + phosphate <=> ATP + L-cysteine zwitterion + L-glutamate  (intracellular)
   Genes: Pfl01_0257 or MetaCyc_GJBD_263_MONOMER

10. L-cysteinylglycine dipeptidase, EC 3.4.11.1, 3.4.11.2, 3.4.11.23, 3.4.13.-, 3.4.13.18, 3.4.13.3
   H2O + L-cysteinylglycine <=> glycine + L-cysteine zwitterion  (intracellular)
   Genes: Pfl01_2200 or Pfl01_0989 or MetaCyc_GJBD_1008_MONOMER

11. R04951, EC 3.4.11.1, 3.4.11.2, 3.4.11.23, 3.4.13.-
   H2O + R-S-Cysteinylglycine <=> S-alkyl-L-cysteine + glycine  (intracellular)
   Genes: Pfl01_2200 or Pfl01_0989

12. (5-Glutamyl)-peptide:amino-acid 5-glutamyltransferase, EC 2.3.2.2
   H2O + R-S-Glutathione <=> H(+) + R-S-Cysteinylglycine + L-glutamate  (intracellular)
   Genes: Pfl01_3565 or Pfl01_4764

13. glutathione gamma-glutamylaminopeptidase, EC 2.3.2.2, 3.4.11.4, 3.4.19.13
   H2O + glutathione <=> L-cysteinylglycine + L-glutamate  (intracellular)
   Genes: Pfl01_3565 or Pfl01_4764

14. glutathione:L-amino-acid 5-glutamyltransferase, EC 2.3.2.2
   H(+) + an L-amino acid + glutathione <=> 5-L-glutamyl amino acid + L-cysteinylglycine  (intracellular)
   Genes: Pfl01_3565 or Pfl01_4764 or MetaCyc_GJBD_3612_MONOMER or MetaCyc_GJBD_4834_MONOMER

15. (5-L-Glutamyl)-L-amino-acid 5-glutamyltransferase (cyclizing), EC 2.3.2.4
   H(+) + an L-amino acid + 5-oxo-L-prolinate <=> 5-L-glutamyl amino acid  (intracellular)

16. 5-oxo-L-proline amidohydrolase (ATP-hydrolysing), EC 3.5.2.9
   2 H2O + ATP + 5-oxo-L-prolinate <=> H(+) + ADP + L-glutamate + phosphate  (intracellular)

17. RX:glutathione R-transferase, EC 2.5.1.18
   hexyl group + R-S-Glutathione <=> glutathione + RX  (intracellular)
   Genes: Pfl01_1214 or Pfl01_2442 or Pfl01_3752 or Pfl01_4182 or Pfl01_4426 or Pfl01_5490 or Pfl01_5690

18. gamma-L-glutamyl-L-cysteinyl-glycine:spermidine ligase (ADP-forming), EC 6.3.1.8, 6.3.1.9
   H(+) + glutathionylspermidinium(2+) + ADP + phosphate <=> spermidine(3+) + ATP + glutathione  (intracellular)
   Genes: MetaCyc_GJBD_5127_MONOMER

19. S-adenosylmethioninamine:putrescine 3-aminopropyltransferase, EC 2.5.1.16
   H(+) + spermidine(3+) + 5'-S-methyl-5'-thioadenosine <=> putrescine + S-adenosylmethioninaminium  (intracellular)
   Genes: Pfl01_1732 or MetaCyc_GJBD_1759_MONOMER

20. S-adenosylmethioninamine:spermidine 3-aminopropyltransferase, EC 2.5.1.16, 2.5.1.22
   H(+) + 5'-S-methyl-5'-thioadenosine + spermine(4+) <=> spermidine(3+) + S-adenosylmethioninaminium  (intracellular)
   Genes: Pfl01_1732 or MetaCyc_GJBD_1759_MONOMER

21. S-adenosylmethioninamine:cadaverine 3-aminopropyltransferase, EC 2.5.1.16
   H(+) + 5'-S-methyl-5'-thioadenosine + aminopropylcadaverine <=> S-adenosylmethioninaminium + cadaverine  (intracellular)
   Genes: Pfl01_1732

22. L-ornithine carboxy-lyase (putrescine-forming), EC 4.1.1.17
   H(+) + L-ornithinium(1+) <=> putrescine + CO(2)  (intracellular)
   Genes: Pfl01_0801 or MetaCyc_GJBD_819_MONOMER or MetaCyc_GJBD_2227_MONOMER

Subsystem: Glutathione metabolism